P. pastoris model iMT1026 v3 (27410/group-assignment-2021-group-8-malonic-acid-in-k-phaffii): Glycosylation pathway
Organism: Komagataella phaffii GS115
3 reactions and 6 genes.

- GDP-D-mannose + (Man)1 (Ser/Thr)1 => GDP + (Man)2 (Ser/Thr)1 in the Golgi Apparatus. O-linked mannosyl transferase (EC 2.4.1.-), encoded by PAS_chr2-1_0256 or PAS_chr2-1_0212 or PAS_chr4_0777 or PAS_chr1-1_0286 or PAS_chr1-3_0138 or PAS_chr3_0215.
- GDP-D-mannose + (Man)2 (Ser/Thr)1 => GDP + (Man)3 (Ser/Thr)1 in the Golgi Apparatus. O-linked mannosyl transferase (EC 2.4.1.-), encoded by PAS_chr2-1_0256 or PAS_chr2-1_0212 or PAS_chr4_0777 or PAS_chr1-1_0286 or PAS_chr1-3_0138 or PAS_chr3_0215.
- Dolichyl phosphate D-mannose <=> Dolichyl phosphate + H+ + (Man)1 (Ser/Thr)1 in the endoplasmic Reticulum. dolichyl-phosphate-mannose-protein mannosyltransferase (EC 2.4.1.109), encoded by PAS_chr2-1_0256 or PAS_chr2-1_0212 or PAS_chr4_0777 or PAS_chr1-1_0286.